Purine and Pyrimidine Biosynthesis in an organism that the file does not name
Subsystem of OptFlux repository model iCG238, a genome-scale metabolic model of an organism that the file does not name. It holds 19 reactions and 15 genes.

reaction | equation | compartment | EC | gene rule | PMID
DHORD5: dihydroorotic acid (menaquinone-8) | (S)-Dihydroorotate_C5H5N2O4 + Menaquinone 8_C51H72O2 => Menaquinol 8_C51H74O2 + Orotate_C5H3N2O4 | cytosol | 1.3.3.1 | BLBBGE_513 | -
ORPT: orotate phosphoribosyltransferase | Orotate_C5H3N2O4 + 5-Phospho-alpha-D-ribose 1-diphosphate_C5H8O14P3 => Orotidine 5'-phosphate_C10H10N2O11P + Diphosphate_HO7P2 | cytosol | 2.4.2.10 | BLBBGE_512 | -
OMPDC: orotidine-5'-phosphate decarboxylase | H+_H + Orotidine 5'-phosphate_C10H10N2O11P => CO2_CO2 + UMP_C9H11N2O9P | cytosol | 4.1.1.23 | BLBBGE_512 | -
ADSL1r: adenylsuccinate lyase | N6-(1,2-Dicarboxyethyl)-AMP_C14H14N5O11P => AMP_C10H12N5O7P + Fumarate_C4H2O4 | cytosol | 4.3.2.2 | BLBBGE_487 | -
ADSL2r: adenylosuccinate lyase | (S)-2-[5-Amino-1-(5-phospho-D-ribosyl)imidazole-4-carboxamido]succinate_C13H15N4O12P => 5-Amino-1-(5-Phospho-D-ribosyl)imidazole-4-carboxamide + Fumarate_C4H2O4 | cytosol | 4.3.2.2 | BLBBGE_487 | -
AICART: phosphoribosylaminoimidazolecarboxamide formyltransferase | 10-Formyltetrahydrofolate + 5-Amino-1-(5-Phospho-D-ribosyl)imidazole-4-carboxamide => 5-Formamido-1-(5-phospho-D-ribosyl)imidazole-4-carboxamide + 5,6,7,8-Tetrahydrofolate | cytosol | 2.1.2.3 | BLBBGE_480 | -
IMPC: IMP cyclohydrolase | 5-Formamido-1-(5-phospho-D-ribosyl)imidazole-4-carboxamide => H2O_H2O + IMP_C10H11N4O8P | cytosol | 3.5.4.10 | BLBBGE_480 | -
CTPS2: CTP synthase (glutamine) | ATP_C10H12N5O13P3 + L-Glutamine_C5H10N2O3 + H2O_H2O + UTP_C9H11N2O15P3 => ADP_C10H12N5O10P2 + CTP_C9H12N3O14P3 + L-Glutamate_C5H8NO4 + 2 H+_H + Phosphate_HO4P | cytosol | 6.3.4.2 | BLBBGE_219 | -
GLUPRT: glutamine phosphoribosyldiphosphate amidotransferase | L-Glutamine_C5H10N2O3 + H2O_H2O + 5-Phospho-alpha-D-ribose 1-diphosphate_C5H8O14P3 => L-Glutamate_C5H8NO4 + Diphosphate_HO7P2 + 5-Phospho-beta-D-ribosylamine | cytosol | 2.4.2.14 | BLBBGE_483 | -
PRAGSr: phosphoribosylglycinamide synthase | ATP_C10H12N5O13P3 + Glycine_C2H5NO2 + 5-Phospho-beta-D-ribosylamine => ADP_C10H12N5O10P2 + N1-(5-Phospho-D-ribosyl)glycinamide_C7H14N2O8P + H+_H + Phosphate_HO4P | cytosol | 6.3.4.13 | BLBBGE_479 | -
GARFT: phosphoribosylglycinamide formyltransferase | 10-Formyltetrahydrofolate + N1-(5-Phospho-D-ribosyl)glycinamide_C7H14N2O8P => N2-Formyl-N1-(5-phospho-D-ribosyl)glycinamide_C8H13N2O9P + H+_H + 5,6,7,8-Tetrahydrofolate | cytosol | 2.1.2.2 | BLBBGE_481 | -
PRFGS: phosphoribosylformylglycinamidine synthase | ATP_C10H12N5O13P3 + N2-Formyl-N1-(5-phospho-D-ribosyl)glycinamide_C8H13N2O9P + L-Glutamine_C5H10N2O3 + H2O_H2O => ADP_C10H12N5O10P2 + 2-(Formamido)-N1-(5-phospho-D-ribosyl)acetamidine + L-Glutamate_C5H8NO4 + H+_H + Phosphate_HO4P | cytosol | 6.3.5.3 | BLBBGE_486 | -
PRAIS: phosphoribosylaminoimidazole synthase | ATP_C10H12N5O13P3 + 2-(Formamido)-N1-(5-phospho-D-ribosyl)acetamidine => ADP_C10H12N5O10P2 + 5-amino-1-(5-phospho-D-ribosyl)imidazole + 2 H+_H + Phosphate_HO4P | cytosol | 6.3.3.1 | BLBBGE_482 | -
AIRC2: phosphoribosylaminoimidazole carboxylase | 5-amino-1-(5-phospho-D-ribosyl)imidazole + ATP_C10H12N5O13P3 + Bicarbonate_CHO3 => 5-phosphoribosyl-5-carboxyaminoimidazole + ADP_C10H12N5O10P2 + H+_H + Phosphate_HO4P | cytosol | 6.3.4.18 | - | -
AIRC3: phosphoribosylaminoimidazole carboxylase (mutase rxn) | 5-phosphoribosyl-5-carboxyaminoimidazole => 5-amino-1-(5-phospho-D-ribosyl)imidazole-4-carboxylate | cytosol | 5.4.99.18 | BLBBGE_485 | -
PRASCS: phosphoribosylaminoimidazolesuccinocarboxamide synthase | 5-amino-1-(5-phospho-D-ribosyl)imidazole-4-carboxylate + L-Aspartate_C4H6NO4 + ATP_C10H12N5O13P3 => (S)-2-[5-Amino-1-(5-phospho-D-ribosyl)imidazole-4-carboxamido]succinate_C13H15N4O12P + ADP_C10H12N5O10P2 + H+_H + Phosphate_HO4P | cytosol | 6.3.2.6 | BLBBGE_484 | -
GMPS2: GMP synthase | ATP_C10H12N5O13P3 + L-Glutamine_C5H10N2O3 + H2O_H2O + Xanthosine 5'-phosphate_C10H11N4O9P => AMP_C10H12N5O7P + L-Glutamate_C5H8NO4 + GMP_C10H12N5O8P + 2 H+_H + Diphosphate_HO7P2 | cytosol | 6.3.5.2 | BLBBGE_478 | -
IMPD: IMP dehydrogenase | H2O_H2O + IMP_C10H11N4O8P + Nicotinamide adenine dinucleotide_C21H26N7O14P2 => H+_H + Nicotinamide adenine dinucleotide - reduced_C21H27N7O14P2 + Xanthosine 5'-phosphate_C10H11N4O9P | cytosol | 1.1.1.205 | BLBBGE_160 | -
ADSS: adenylosuccinate synthase | L-Aspartate_C4H6NO4 + GTP_C10H12N5O14P3 + IMP_C10H11N4O8P => N6-(1,2-Dicarboxyethyl)-AMP_C14H14N5O11P + GDP_C10H12N5O11P2 + 2 H+_H + Phosphate_HO4P | cytosol | 6.3.4.4 | BLBBGE_488 | -